Complex alcohol metabolism in Saccharomyces cerevisiae S288C
Subsystem of Model Exported from COBRA Toolbox (hongzhonglu/yeast_GEM_multi_omics_analysis), a genome-scale metabolic model of Saccharomyces cerevisiae S288C. It holds 14 reactions and 13 genes.

- 3-methyl-2-oxobutanoate + H+ => CO2 + isobutyraldehyde in the cytoplasm. 3-methyl-2-oxobutanoate decarboxylase, encoded by PDC6 or PDC1 or PDC5.
- H+ + isobutyraldehyde + NADH => isobutanol + NAD in the cytoplasm. aldehyde dehydrogenase (isobutyl alcohol, NAD), encoded by ADH5 or SFA1 or ADH1.
- H+ + isobutyraldehyde + NADPH => isobutanol + NADP(+) in the cytoplasm. aldehyde dehydrogenase (isobutyl alcohol, NADP), encoded by ADH7 or ADH6.
- (S)-3-methyl-2-oxopentanoate + H+ => 2-methylbutanal + CO2 in the cytoplasm. 3-methyl-2-oxopentanoate decarboxylase, encoded by THI3 or PDC6 or PDC1 or PDC5.
- 2-methylbutanal + H+ + NADH => 2-methylbutanol + NAD in the cytoplasm. aldehyde dehydrogenase (2-methylbutanol, NAD), encoded by ADH5 or SFA1 or ADH1.
- 2-methylbutanal + H+ + NADPH => 2-methylbutanol + NADP(+) in the cytoplasm. aldehyde dehydrogenase (2-methylbutanol, NADP), encoded by ADH7 or YPR1 or ADH6.
- 2-methylbutanal + H+ + NADH => 2-methylbutanol + NAD in the cytoplasm. aldehyde dehydrogenase (2-methylbutanol, NAD), encoded by ADH4 or ADH3.
- 3-methylbutanal + H+ + NADH => isoamylol + NAD in the cytoplasm. aldehyde dehydrogenase (isoamyl alcohol, NAD), encoded by ADH5 or SFA1 or ADH1. MetaNetX ID curated (PR #220)
- 3-methylbutanal + H+ + NADH => isoamylol + NAD in the cytoplasm. aldehyde dehydrogenase (isoamyl alcohol, NAD), encoded by ADH4 or ADH3. MetaNetX ID curated (PR #220)
- 3-methylbutanal + H+ + NADPH => isoamylol + NADP(+) in the cytoplasm. aldehyde dehydrogenase (isoamyl alcohol, NADP), encoded by ADH7 or ADH6. MetaNetX ID curated (PR #220)
- H+ + isobutyraldehyde + NADH => isobutanol + NAD in the cytoplasm. aldehyde dehydrogenase (isobutyl alcohol, NAD), encoded by ADH4 or ADH3.
- ethyl acetate + H2O => acetate + ethanol + H+ in the cytoplasm. ethyl acetate-hydrolyzing esterase, encoded by IAH1.
- H2O + isoamyl acetate => acetate + H+ + isoamylol in the cytoplasm. isoamyl acetate-hydrolyzing esterase, encoded by IAH1.
- H2O + isobutyl acetate => acetate + H+ + isobutanol in the cytoplasm. isobutyl acetate-hydrolyzing esterase, encoded by IAH1.